One subsystem of Fischerella-sp-NIES-3754 (paromita98/RECONSTRUCTION-OF-GENOME-SCALE-METABOLIC-MODEL), a genome-scale metabolic model of an organism or community that the file does not name: 5 reactions and 4 genes.

1. Glycerone phosphate phosphohydrolase (alkaline optimum), EC 3.1.3.1
   H2O + Glycerone-phosphate => Phosphate + Glycerone  (cytosol)
   Genes: NZ_AP017305_1_1023098_1022202 or NZ_AP017305_1_4621625_4623148 or NZ_AP017305_1_5459345_5458533 or NZ_AP017305_1_5693575_5691746

2. thiamin monophosphate phosphohydrolase, EC 3.1.3.1
   H2O + Thiamine phosphate => Phosphate + Thiamin  (cytosol)
   Genes: NZ_AP017305_1_1023098_1022202 or NZ_AP017305_1_4621625_4623148 or NZ_AP017305_1_5459345_5458533 or NZ_AP017305_1_5693575_5691746

3. 4-Nitrophenyl phosphate phosphohydrolase, EC 3.1.3.1
   H2O + 4-Nitrophenyl phosphate => Phosphate + PNP  (cytosol)
   Genes: NZ_AP017305_1_1023098_1022202 or NZ_AP017305_1_4621625_4623148 or NZ_AP017305_1_5459345_5458533 or NZ_AP017305_1_5693575_5691746

4. 2-Amino-4-hydroxy-6-(erythro-1,2,3-trihydroxypropyl) dihydropteridine triphosphate phosphohydrolase (alkaline optimum), EC 3.1.3.1
   3 H2O + 7,8-Dihydroneopterin 3'-triphosphate => 3 Phosphate + 2 H+ + Dihydroneopterin  (cytosol)
   Genes: NZ_AP017305_1_1023098_1022202 or NZ_AP017305_1_4621625_4623148 or NZ_AP017305_1_5459345_5458533 or NZ_AP017305_1_5693575_5691746

5. alkaline phosphatase, EC 3.1.3.1
   H2O + ethylphosphate => Phosphate + Ethanol  (cytosol)
   Genes: NZ_AP017305_1_1023098_1022202 or NZ_AP017305_1_4621625_4623148 or NZ_AP017305_1_5459345_5458533 or NZ_AP017305_1_5693575_5691746

Genes: NZ_AP017305_1_1023098_1022202, NZ_AP017305_1_4621625_4623148, NZ_AP017305_1_5459345_5458533, NZ_AP017305_1_5693575_5691746

Subsystem: diethylphosphate degradation